Model Exported from COBRA Toolbox (hongzhonglu/yeast_GEM_multi_omics_analysis), a genome-scale metabolic model of Saccharomyces cerevisiae S288C: subsystems with one or two reactions

Biotin metabolism
1. 8-amino-7-oxononanoate synthase (r_0094)
   H+ + L-alanine + pimeloyl-CoA -> 8-amino-7-oxononanoate + CO2 + CoA  (cytoplasm)
   Note: model.S(601,77) curated (PR #222)

Fatty acid degradation
1. acetyl-CoA C-acetyltransferase (r_0103)
   2 acetyl-CoA <-> acetoacetyl-CoA + CoA  (cytoplasm)
   Genes: ERG10 [YPL028W]
2. acetyl-CoA C-acetyltransferase (r_0104)
   2 acetyl-CoA <-> acetoacetyl-CoA + CoA  (cytoplasm)
   Genes: ERG10 [YPL028W]

Glycosylphosphatidylinositol (gpi)-anchor biosynthesis
1. GPI-anchor assembly, step 9 (r_0523)
   6-O-{alpha-D-mannosyl-(1->2)-alpha-D-mannosyl-(1->6)-2-O-[(2-aminoethyl)phosphoryl]-alpha-D-mannosyl-(1->4)-alpha-D-glucosaminyl}-O-acyl-1-phosphatidyl-1D-myo-inositol + phosphatidylethanolamine backbone <-> 6-[6-(2-aminoethylphosphoryl)-alpha-mannosyl-(1->6)-2-(2-aminoethylphosphoryl)-alpha-mannosyl-(1->6)-alpha-2-(2-aminoethylphosphoryl)mannosyl-(1->4)-alpha-glucosaminyl]-O-acyl-1-phosphatidyl-1D-myo-inositol + diglyceride backbone  (cytoplasm)
   Genes: GPI11 [YDR302W] or GPI13 [YLL031C]

C5-branched dibasic acid metabolism
1. spontaneous cis-aconitate(3-) to trans-aconitate (r_1008)
   cis-aconitate <-> trans-aconitate  (cytoplasm)
2. spontaneous cis-aconitate(3-) to trans-aconitate (r_1009)
   cis-aconitate <-> trans-aconitate  (cytoplasm)

Propanoate metabolism
1. methylglyoxal synthase (r_1936)
   dihydroxyacetone phosphate -> methylglyoxal + phosphate  (cytoplasm)

Superoxide metabolism
1. superoxide:superoxide oxidoreductase (r_4190)
   2 H+ + 2 superoxide -> hydrogen peroxide + oxygen  (cytoplasm)
   Genes: SOD2 [YHR008C]
   Note: added after new annotation (PR #142) | rxnDirection curated (PR #227)
2. superoxide:superoxide oxidoreductase (r_4270)
   2 H+ + 2 superoxide -> hydrogen peroxide + oxygen  (cytoplasm)
   Genes: SOD1 [YJR104C]
   Note: added after new annotation (PR #142) | rxnDirection curated (PR #227)

Taurine and hypotaurine metabolism
1. alkaline phosphatase (r_4351)
   H2O + cysteamine S-phosphate -> phosphate + cysteamine  (cytoplasm)
2. Cysteamine:oxygen oxidoreductase (r_4353)
   oxygen + cysteamine -> H+ + hypotaurine  (cytoplasm)